One subsystem of KBase model GCF_000785105.2, a genome-scale metabolic model of Lentilactobacillus curieae: 17 reactions and 14 genes.
The model file names no subsystems; reactions are grouped by the subsystem or pathway that their identifiers have in BiGG, VMH, KEGG or MetaCyc, so a group may be only a fragment of its pathway.

1. ATP:shikimate 3-phosphotransferase, EC 2.7.1.71
   ATP + Shikimate <-> ADP + H+ + 3-phosphoshikimate  (cytosol)
   Genes: PL11_RS01370

2. Phosphoenolpyruvate:3-phosphoshikimate 5-O-(1-carboxyvinyl)-transferase, EC 2.5.1.19
   Phosphoenolpyruvate + 3-phosphoshikimate <-> Phosphate + 5-O--1-Carboxyvinyl-3-phosphoshikimate  (cytosol)
   Genes: PL11_RS01380

3. 5-O-(1-Carboxyvinyl)-3-phosphoshikimate phosphate-lyase (chorismate-forming), EC 4.2.3.5
   5-O--1-Carboxyvinyl-3-phosphoshikimate -> Phosphate + Chorismate  (cytosol)
   Genes: PL11_RS01385

4. Chorismate pyruvate-lyase (amino-accepting), EC 4.1.3.27
   L-Glutamine + Chorismate -> Pyruvate + L-Glutamate + H+ + Anthranilate  (cytosol)
   Genes: PL11_RS04170 and PL11_RS04175

5. N-(5-Phospho-D-ribosyl)anthranilate:pyrophosphate phosphoribosyl-transferase, EC 2.4.2.18
   Anthranilate + PRPP -> PPi + H+ + N-5-phosphoribosyl-anthranilate  (cytosol)
   Genes: PL11_RS04540

6. N-(5-Phospho-beta-D-ribosyl)anthranilate ketol-isomerase, EC 5.3.1.24
   N-5-phosphoribosyl-anthranilate <-> 1-(2-carboxyphenylamino)-1-deoxyribulose 5-phosphate  (cytosol)
   Genes: PL11_RS04530

7. 1-(2-Carboxyphenylamino)-1-deoxy-D-ribulose-5-phosphate carboxy-lyase(cyclizing), EC 4.1.1.48
   H+ + 1-(2-carboxyphenylamino)-1-deoxyribulose 5-phosphate -> H2O + CO2 + Indoleglycerol phosphate  (cytosol)
   Genes: PL11_RS04535

8. (1S,2R)-1-C-(indol-3-yl)glycerol 3-phosphate D-glyceraldehyde-3-phosphate-lyase, EC 4.1.2.8, 4.2.1.20
   Indoleglycerol phosphate <-> Glyceraldehyde3-phosphate + indol  (cytosol)
   Genes: PL11_RS04520 and PL11_RS04525

9. L-serine hydro-lyase (adding indole; L-tryptophan-forming), EC 4.2.1.122, 4.2.1.20
   L-Serine + indol -> H2O + L-Tryptophan  (cytosol)
   Genes: PL11_RS04520 and PL11_RS04525

10. chorismate pyruvate-lyase (amino-accepting; anthranilate-forming), EC 4.1.3.27
   NH3 + Chorismate -> H2O + Pyruvate + H+ + Anthranilate  (cytosol)
   Genes: PL11_RS04170 and PL11_RS04175

11. Chorismate pyruvatemutase, EC 5.4.99.5
   Chorismate -> Prephenate  (cytosol)

12. prephenate hydro-lyase (decarboxylating; phenylpyruvate-forming), EC 4.2.1.51, 4.2.1.91
   H+ + Prephenate -> H2O + CO2 + Phenylpyruvate  (cytosol)

13. Prephenate:NAD+ oxidoreductase(decarboxylating), EC 1.3.1.12
   NAD + Prephenate -> NADH + CO2 + p-hydroxyphenylpyruvate  (cytosol)

14. Shikimate:NADP+ 3-oxidoreductase, EC 1.1.1.25, 1.1.1.282
   NADP + Shikimate <-> NADPH + H+ + 3-Dehydroshikimate  (cytosol)
   Genes: PL11_RS01365

15. Phosphoenolpyruvate:D-erythrose-4-phosphate C-(1-carboxyvinyl)transferase (phosphate hydrolysing, 2-carboxy-2-oxoethyl-forming), EC 2.5.1.54, 4.1.2.15
   H2O + Phosphoenolpyruvate + D-Erythrose4-phosphate -> Phosphate + DAHP  (cytosol)
   Genes: PL11_RS04180

16. 2-Dehydro-3-deoxy-D-arabino-heptonate 7-phosphate phosphate-lyase (cyclyzing), EC 4.2.3.4
   DAHP -> Phosphate + 5-Dehydroquinate  (cytosol)
   Genes: PL11_RS04185

17. 3-Dehydroquinate hydro-lyase, EC 4.2.1.10
   5-Dehydroquinate -> H2O + 3-Dehydroshikimate  (cytosol)
   Genes: PL11_RS03145

Subsystem: Phenylalanine, tyrosine and tryptophan biosynthesis